1249615.4 (emmamglass/PATHGENN): Biosynthesis of ansamycins
Organism: Mycobacterium tuberculosis K
4 reactions and 6 genes.
The model file names no subsystems; reactions are grouped by the subsystem or pathway that their identifiers have in BiGG, VMH, KEGG or MetaCyc, so a group may be only a fragment of its pathway.
Gene identifiers with a prefix, such as apre:CNX65_16190, appear to be sequence matches in KEGG and can belong to other species.

1. S-adenosyl-L-methionine:N-demethylansamitocin-P-3 N-methyltransferase, EC 2.1.1.-
   N-demethyl-AP-3 + S-Adenosyl-L-methionine <=> C15003P3 + S-Adenosyl-homocysteine + H+  (cytosol)
   Genes: apre:CNX65_16190 or ami:Amir_3182

2. 1-deoxy-1-imino-D-erythrose 4-phosphate synthase, EC 2.2.1.1
   Aminofructose 6-phosphate + ribose-5-phosphate <=> Iminoerythrose 4-phosphate + Sedoheptulose7-phosphate  (cytosol)
   Genes: mtf:TBFG_11477 or apv:Apar_0129

3. R09854
   N-desmethyl-4,5-desepoxy-maytansinol + Isobutyryl-CoA <=> N-demethyl--4,5-desepoxy-ansamitocin P-3 + CoA  (cytosol)
   Genes: ami:Amir_3191

4. rxn04448, EC 4.2.1.144
   AminoDHS => AHBA + H2O + H+  (cytosol)
   Genes: dfe:Dfer_3211

Genes: apre:CNX65_16190, ami:Amir_3182, mtf:TBFG_11477, apv:Apar_0129, ami:Amir_3191, dfe:Dfer_3211